One subsystem of Model Exported from COBRA Toolbox (Aruldoss-Immanuel/Community_model), a genome-scale metabolic model of Lactiplantibacillus plantarum WCFS1: 15 reactions and 23 genes.

1. 2-dehydro-3-deoxygluconokinase, EC 2.7.1.45
   ATP + 2-Dehydro-3-deoxy-D-gluconate -> ADP + H+ + 2-Dehydro-3-deoxy-D-gluconate 6-phosphate  (cytoplasm)
   Genes: lp_0253

2. Deoxyribokinase, EC 2.7.1.15
   ATP + Deoxyribose -> ADP + H+ + 2-Deoxy-D-ribose 5-phosphate  (cytoplasm)
   Genes: lp_0500 or lp_2251 or lp_3660

3. gluconokinase, EC 2.7.1.12
   ATP + D-Gluconate -> ADP + H+ + 6-Phospho-D-gluconate  (cytoplasm)
   Genes: GntK or lp_1250

4. phosphogluconate dehydrogenase
   NAD+ + 6-Phospho-D-gluconate -> NADH + CO2 + D-Ribulose 5-phosphate  (cytoplasm)
   Genes: lp_1541

5. ribose-5-phosphate isomerase, EC 5.3.1.6
   alpha-D-Ribose 5-phosphate <-> D-Ribulose 5-phosphate  (cytoplasm)
   Genes: lp_0354 or lp_0602

6. ribokinase, EC 2.7.1.15
   ATP + D-Ribose -> ADP + H+ + alpha-D-Ribose 5-phosphate  (cytoplasm)
   Genes: lp_3660 or lp_0500 or lp_2251

7. phosphoribosylpyrophosphate synthetase, EC 2.7.6.1
   ATP + alpha-D-Ribose 5-phosphate <-> H+ + AMP + 5-Phospho-alpha-D-ribose 1-diphosphate  (cytoplasm)
   Genes: lp_0471 or lp_2166

8. transketolase, EC 2.2.1.1
   alpha-D-Ribose 5-phosphate + D-Xylulose 5-phosphate <-> Glyceraldehyde 3-phosphate + Sedoheptulose 7-phosphate  (cytoplasm)
   Genes: lp_3538 or lp_1083 or lp_3135 or lp_0489 or lp_0491

9. transaldolase, EC 2.2.1.2
   Glyceraldehyde 3-phosphate + Sedoheptulose 7-phosphate <-> D-Erythrose 4-phosphate + D-Fructose 6-phosphate  (cytoplasm)
   Genes: lp_2600 or lp_3617 or lp_3539

10. transketolase, EC 2.2.1.1
   D-Erythrose 4-phosphate + D-Xylulose 5-phosphate <-> Glyceraldehyde 3-phosphate + D-Fructose 6-phosphate  (cytoplasm)
   Genes: lp_3538 or lp_1083 or lp_3135 or lp_0489 or lp_0491

11. Sedoheptulose 1 7 bisphosphate D glyceraldehyde 3 phosphate lyase, EC 4.1.2.13
   Sedoheptulose 1,7-bisphosphate <-> D-Erythrose 4-phosphate + Dihydroxyacetone phosphate  (cytoplasm)
   Genes: lp_0330

12. ATP Sedoheptulose 7 phosphate 1 phosphotransferase, EC 2.7.1.11
   Diphosphate + Sedoheptulose 7-phosphate <-> H+ + Phosphate + Sedoheptulose 1,7-bisphosphate  (cytoplasm)
   Genes: lp_1898

13. L-ribulokinase (L-ribulose), EC 2.7.1.16
   ATP + L-Ribulose -> ADP + H+ + L-Ribulose 5-phosphate  (cytoplasm)
   Genes: lp_3556

14. L ribulose 5 phosphate 3 epimerase, EC 5.1.3.22
   xu5p-L <-> L-Ribulose 5-phosphate  (cytoplasm)
   Genes: lp_3487

15. L-ribulokinase (ribitol), EC 2.7.1.16
   ATP + Ribitol -> ADP + H+ + D-Ribitol 5-phosphate  (cytoplasm)
   Genes: lp_3556

Subsystem: Pentose phosphate pathway